Caprolactam degradation in Colwellia psychrerythraea (strain 34H / ATCC BAA-681)
Subsystem of Path2Models BMID000000141798, a genome-scale metabolic model of Colwellia psychrerythraea (strain 34H / ATCC BAA-681). It holds 3 reactions and 6 genes.
The model assigns no subsystems; reactions are grouped by the KEGG pathway of their KEGG reaction, so a group may be only a fragment of its pathway. Arrows are two-way because the pipeline did not curate directions.

1. (S)-3-hydroxyacyl-CoA:NAD+ oxidoreductase (MNXR60328_i), EC 1.1.1.157, 1.1.1.35
   H(+) + NADH(2-) + 3-oxoadipyl-CoA(5-) ⇌ 3-hydroxyadipyl-CoA + NAD(+)  (intracellular)
   Genes: CPS_0393 or CPS_3156 or MetaCyc_GI48_2720_MONOMER or MetaCyc_GI48_393_MONOMER or MetaCyc_GI48_3156_MONOMER

2. (3S)-3-hydroxyacyl-CoA hydro-lyase (MNXR60329_i), EC 4.2.1.17
   H2O + 2,3-didehydroadipoyl-CoA ⇌ 3-hydroxyadipyl-CoA  (intracellular)
   Genes: CPS_0393 or CPS_3156

3. 6-oxohexanoate:NADP oxidoreductase (MNXR6968_i), EC 1.2.1.4, 1.2.1.63
   H2O + NADP(+) + 6-oxohexanoate ⇌ 2 H(+) + adipate(2-) + NADPH  (intracellular)
   Genes: CPS_1451

Genes: CPS_0393, CPS_3156, MetaCyc_GI48_2720_MONOMER, MetaCyc_GI48_393_MONOMER, MetaCyc_GI48_3156_MONOMER, CPS_1451